# De Novo Triacylglycerol Biosynthesis TG(18:3(6Z,9Z,12Z)/20:3(8Z,11Z,14Z)/18:4(6Z,9Z,12Z,15Z)) (SMP0033344, PW034246)

Organism: Homo sapiens
Category: Metabolite Pathway / Metabolic

## Description
A triglyceride (TG, triacylglycerol, TAG, or triacylglyceride) is an ester derived from glycerol and three fatty acids. Triglycerides are the main constituents of body fat in humans and other animals, as well as vegetable fat. They are also present in the blood to enable the bidirectional transference of adipose fat and blood glucose from the liver, and are a major component of human skin oils. (Wikipedia) De novo biosynthesis of triglycerides is also known as the phosphatidic acid pathway, and it is mainly associated with the liver and adipose tissue. All membrane-localized enzymes are coloured dark green in the image. First, dihydroxyacetone phosphate (or glycerone phosphate) from glycolysis is used by the cytosolic enzyme glycerol-3-phosphate dehydrogenase [NAD(+)] to synthesize sn-glycerol 3-phosphate. Second, the mitochondrial outer membrane enzyme glycerol-3-phosphate acyltransferase esterifies an acyl-group to the sn-1 position of sn-glycerol 3-phosphate to form 1-acyl-sn-glycerol 3-phosphate (lysophosphatidic acid or LPA). The next three steps are localized to the endoplasmic reticulum membrane. The enzyme 1-acyl-sn-glycerol-3-phosphate acyltransferase converts LPA into phosphatidic acid (1,2-diacyl-sn-glycerol 3-phosphate) by esterifying an acyl-group to the sn-2 position of the glycerol backbone. Next, magnesium-dependent phosphatidate phosphatase catalyzes the conversion of phosphatidic acid into diacylglycerol. Last, the enzyme diacylglycerol O-acyltransferase synthesizes triacylglycerol from diacylglycerol and a fatty acyl-CoA.

## Steps
1. NADH + Dihydroxyacetone phosphate + Hydrogen Ion => NAD + Glycerol 3-phosphate; catalyst: Glycerol-3-phosphate dehydrogenase [NAD(+)], cytoplasmic (GPD1)
2. gamma-Linolenoyl-CoA + Glycerol 3-phosphate => Coenzyme A + LPA(18:3(6Z,9Z,12Z)/0:0); catalyst: Glycerol-3-phosphate acyltransferase 1, mitochondrial (GPAM)
3. Dihomo-gamma-Linolenoyl-CoA + LPA(18:3(6Z,9Z,12Z)/0:0) => Coenzyme A + PA(18:3(6Z,9Z,12Z)/20:3(8Z,11Z,14Z)); catalyst: 1-acyl-sn-glycerol-3-phosphate acyltransferase alpha (AGPAT1)
4. PA(18:3(6Z,9Z,12Z)/20:3(8Z,11Z,14Z)) + Water => DG(18:3(6Z,9Z,12Z)/20:3(8Z,11Z,14Z)/0:0) + Phosphate; catalyst: Phosphatidate phosphatase LPIN1 (LPIN1)
5. DG(18:3(6Z,9Z,12Z)/20:3(8Z,11Z,14Z)/0:0) + Stearidonoyl-CoA => Coenzyme A + TG(18:3(6Z,9Z,12Z)/20:3(8Z,11Z,14Z)/18:4(6Z,9Z,12Z,15Z)); catalyst: Diacylglycerol O-acyltransferase 1 (DGAT1)

## Linked pathways
Glycolysis via Dihydroxyacetone phosphate

## Proteins
Glycerol-3-phosphate acyltransferase 1, mitochondrial (GPAM, Q9HCL2); Glycerol-3-phosphate dehydrogenase [NAD(+)], cytoplasmic (GPD1, P21695); 1-acyl-sn-glycerol-3-phosphate acyltransferase alpha (AGPAT1, Q99943); Diacylglycerol O-acyltransferase 1 (DGAT1, O75907); Phosphatidate phosphatase LPIN1 (LPIN1, Q14693)

## Metabolites
Coenzyme A; DG(18:3(6Z,9Z,12Z)/20:3(8Z,11Z,14Z)/0:0); Dihomo-gamma-Linolenoyl-CoA; Dihydroxyacetone phosphate; Glycerol 3-phosphate; Hydrogen Ion; LPA(18:3(6Z,9Z,12Z)/0:0); NAD; NADH; PA(18:3(6Z,9Z,12Z)/20:3(8Z,11Z,14Z)); Phosphate; Stearidonoyl-CoA; TG(18:3(6Z,9Z,12Z)/20:3(8Z,11Z,14Z)/18:4(6Z,9Z,12Z,15Z)); Water; gamma-Linolenoyl-CoA

## References
PMID 18238778, PMID 21873652, PMID 16214399, PMID 8944226, PMID 24549054, PMID 7772607, PMID 14702039, PMID 17974005